Peptidoglycan biosynthesis in Gardnerella vaginalis
Subsystem of 2702.194 (emmamglass/bacterialvaginosis_interactions), a genome-scale metabolic model of Gardnerella vaginalis. It holds 8 reactions and 6 genes.
The model file names no subsystems; reactions are grouped by the subsystem or pathway that their identifiers have in BiGG, VMH, KEGG or MetaCyc, so a group may be only a fragment of its pathway.
Identifiers like lje:BUE77_02575 are KEGG genes, often of other species, which seem to stand in for this genome's matching genes.

- Bactoprenyl diphosphate + H2O -> Phosphate + 2 H+ + Undecaprenylphosphate in the cytosol. Undecaprenyl-diphosphate phosphohydrolase (EC 3.6.1.27), encoded by lje:BUE77_02575.
- UDPMurAc(oyl-L-Ala-D-gamma-Glu-L-Lys-D-Ala-D-Ala) + Undecaprenylphosphate <-> MurAc(oyl-L-Ala-D-gamma-Glu-L-Lys-D-Ala-D-Ala)-diphospho- undecaprenol + UMP in the cytosol. Udpmurac(Oyl-L-Ala-D-Gamma-Glu-L-Lys-D-Ala-D-Ala):Undecaprenyl-Phosphate Phospho-N-Acetylmuramoyl-Pentapeptide-Transferase (EC 2.7.8.13), encoded by gvg:HMPREF0421_20471.
- Undecaprenylphosphate + UDP-N-acetylmuramoyl-L-alanyl-D-glutamyl-6-carboxy-L-lysyl-D-alanyl- D-alanine <-> UMP + Undecaprenyl-diphospho-N-acetylmuramoyl-L-alanyl-D-glutamyl-meso-2-6-diaminopimeloyl-D-alanyl-D-alanine in the cytosol. Udp-N-Acetylmuramoyl-L-Alanyl-Gamma-D-Glutamyl-Meso-2,6-Diaminopimeloyl-D-Alanyl-D-Alanine:Undecaprenyl-Phosphate Phospho-N-Acetylmuramoyl-Pentapeptide-Transferase (EC 2.7.8.13), encoded by gvg:HMPREF0421_20471.
- Undecaprenyl-diphospho-N-acetylmuramoyl-L-alanyl-D-glutamyl-meso-2-6-diaminopimeloyl-D-alanyl-D-alanine + UDP-N-acetylglucosamine <-> Undecaprenyl-diphospho-N-acetylmuramoyl--N-acetylglucosamine-L-ala-D-glu-meso-2-6-diaminopimeloyl-D-ala-D-ala + UDP in the cytosol. Udp-N-Acetyl-D-Glucosamine:Undecaprenyl-Diphospho-N-Acetylmuramoyl-L-Alanyl-Gamma-D-Glutamyl-Meso-2,6-Diaminopimeloyl-D-Alanyl-D-Alanine 4-Beta-N-Acetylglucosaminlytransferase (EC 2.4.1.227), encoded by lxy:O159_16300 or gvg:HMPREF0421_20474.
- MurAc(oyl-L-Ala-D-gamma-Glu-L-Lys-D-Ala-D-Ala)-diphospho- undecaprenol + UDP-N-acetylglucosamine <-> Undecaprenyl-diphospho-N-acetylmuramoyl-(N-acetylglucosamine)-L-alanyl-gamma-D-glutamyl-L-lysyl-D-alanyl-D-alanine + UDP in the cytosol. Udp-N-Acetyl-D-Glucosamine:N-Acetyl-Alpha-D-Muramyl(Oyl-L-Ala-Gamma-D-Glu-L-Lys-D-Ala-D-Ala)-Diphosphoundecaprenol 4-Beta-N-Acetylglucosaminlytransferase (EC 2.4.1.227), encoded by lxy:O159_16300 or gvg:HMPREF0421_20474.
- UDP-N-acetylmuramoyl-L-alanyl-D-glutamyl-L-lysine + ATP + Ala-Ala <-> UDP-N-acetylmuramoyl-L-alanyl-D-glutamyl-L-lysyl-D-alanyl-D-alanine + ADP + Phosphate + H+ in the cytosol. Udp-N-Acetylmuramoyl-L-Alanyl-D-Glutamyl-L-Lysine:Alanyl-D-Alanine Ligase (Adp-Forming) (EC 6.3.2.10), encoded by slac:SKTS_14590 or gvg:HMPREF0421_20470.
- L-Lysine + ATP + UDP-N-acetylmuramoyl-L-alanyl-D-glutamate -> UDP-N-acetylmuramoyl-L-alanyl-gamma-D-glutamyl-L-lysine + ADP + Phosphate + H+ in the cytosol. UDP-N-acetylmuramoyl-L-alanyl-D-glutamate:L-lysine ligase (EC 6.3.2.7), no gene assigned.
- ATP + Ala-Ala + UDP-N-acetylmuramoyl-L-alanyl-gamma-D-glutamyl-L-lysine -> UDPMurAc(oyl-L-Ala-D-gamma-Glu-L-Lys-D-Ala-D-Ala) + ADP + Phosphate + H+ in the cytosol. UDP-N-acetylmuramoyl-L-alanyl-D-glutamyl-L-lysine:alanyl-D-alanine (EC 6.3.2.10), no gene assigned.

Genes: lxy:O159_16300, gvg:HMPREF0421_20474, lje:BUE77_02575, slac:SKTS_14590, gvg:HMPREF0421_20470, gvg:HMPREF0421_20471